651661.0 (lanl/friendlyNets): Pantothenate and CoA biosynthesis
Organism: Dyadobacter psychrophilus
16 reactions and 10 genes.
The model file names no subsystems; reactions are grouped by the subsystem or pathway that their identifiers have in BiGG, VMH, KEGG or MetaCyc, so a group may be only a fragment of its pathway.

1. ATP:pantothenate 4'-phosphotransferase, EC 2.7.1.33
   PAN + ATP → ADP + H+ + 4-phosphopantothenate  (cytosol)
   Genes: SKC15193.1 or SKB52434.1

2. (R)-4'-Phosphopantothenate:L-cysteine ligase, EC 6.3.2.5
   CTP + L-Cysteine + 4-phosphopantothenate → (R)-4'-Phosphopantothenoyl-L-cysteine + PPi + CMP + 2 H+  (cytosol)
   Genes: SKB52329.1

3. N-[(R)-4'-Phosphopantothenoyl]-L-cysteine carboxy-lyase, EC 4.1.1.36
   H+ + (R)-4'-Phosphopantothenoyl-L-cysteine → CO2 + Phosphopantetheine  (cytosol)
   Genes: SKB52329.1

4. ATP:pantetheine-4'-phosphate adenylyltransferase, EC 2.7.7.3
   Phosphopantetheine + ATP → PPi + Dephospho-CoA  (cytosol)
   Genes: SKB73246.1

5. ATP:dephospho-CoA 3'-phosphotransferase, EC 2.7.1.24
   Dephospho-CoA + ATP → ADP + CoA + H+  (cytosol)
   Genes: SKB55644.1

6. (R)-4'-Phosphopantothenate:L-cysteine ligase, EC 6.3.2.5, 6.3.2.51
   ATP + L-Cysteine + 4-phosphopantothenate → PPi + AMP + 2 H+ + (R)-4'-Phosphopantothenoyl-L-cysteine  (cytosol)
   Genes: SKB52329.1

7. ATP:pantothenate 4'-phosphotransferase, EC 2.7.1.33
   N-Pantothenoylcysteine + ATP → ADP + H+ + (R)-4'-Phosphopantothenoyl-L-cysteine  (cytosol)
   Genes: SKC15193.1 or SKB52434.1

8. (R)-Pantoate:NADP+ 2-oxidoreductase, EC 1.1.1.169
   Pantoate + NADP ⇌ 2-Dehydropantoate + NADPH + H+  (cytosol)
   Genes: SKB46894.1

9. 5,10-Methylenetetrahydrofolate:3-methyl-2-oxobutanoate hydroxymethyltransferase, EC 2.1.2.11
   H2O + 3-Methyl-2-oxobutanoate + 5-10-Methylenetetrahydrofolate ⇌ Tetrahydrofolate + 2-Dehydropantoate  (cytosol)
   Genes: SKC19382.1

10. ATP:pantothenate 4'-phosphotransferase, EC 2.7.1.33, 2.7.1.34
   Pantetheine + ATP → ADP + H+ + Phosphopantetheine  (cytosol)
   Genes: SKC15193.1 or SKB52434.1

11. 2,3-Dihydroxy-3-methylbutanoate:NADP+ oxidoreductase (isomerizing), EC 1.1.1.86
   ALCTT + NADPH + H+ ⇌ NADP + 2,3-Dihydroxy-isovalerate  (cytosol)
   Genes: SKC11091.1

12. 2,3-Dihydroxy-3-methylbutanoate hydro-lyase, EC 4.2.1.9
   2,3-Dihydroxy-isovalerate → 3-Methyl-2-oxobutanoate + H2O  (cytosol)
   Genes: SKC11108.1

13. ATP:(R)-pantoate 4-phosphotransferase, EC 2.7.1.169
   ATP + Pantoate → ADP + H+ + (2R)-2-hydroxy-3,3-dimethyl-4-(phosphonatooxy)butanoate  (cytosol)

14. (R)-4-phosphopantoate:beta-alanine ligase (AMP-forming), EC 6.3.2.36
   (2R)-2-hydroxy-3,3-dimethyl-4-(phosphonatooxy)butanoate + ATP + beta-Alanine → PPi + AMP + 2 H+ + 4-phosphopantothenate  (cytosol)

15. [Acyl-carrier-protein] 4'-pantetheine-phosphohydrolase, EC 3.1.4.14
   H2O + ACP → apo-ACP + 2 H+ + Phosphopantetheine  (cytosol)
   Genes: SKB84238.1

16. CoA:apo-[acyl-carrier-protein] pantetheinephosphotransferase, EC 2.7.8.-, 2.7.8.7
   CoA + apo-ACP → Adenosine 3-5-bisphosphate + ACP  (cytosol)